AGORA2 Helicobacter bilis ATCC 43879: Vitamin B6 metabolism
Organism: Helicobacter bilis ATCC 43879
7 reactions and 8 genes.
Reactions are grouped by the subsystem they have in other AGORA2 strains.

reaction | equation | compartment | EC | gene rule | PMID
Erythrose 4-phosphate dehydrogenase | D-Erythrose 4-phosphate + H2O + NAD+ <-> 4-Phospho-D-erythronate + 2 H+ + NADH | cytoplasm | 1.2.1.72 | 613026.4.1375.peg or 613026.4.2083.peg | -
Erythronate 4-phosphate (4per) dehydrogenase | 4-Phospho-D-erythronate + NAD+ <-> H+ + NADH + 2-Oxo-3-hydroxy-4-phosphobutanoate | cytoplasm | 1.1.1.290 | 613026.4.1604_4.peg or 613026.4.2104_4.peg | -
O-Phospho-4-hydroxy-L-threonine:2-oxoglutarate aminotransferase | L-glutamate + 2-Oxo-3-hydroxy-4-phosphobutanoate <-> 2-Oxoglutarate + O-Phospho-4-hydroxy-L-threonine | cytoplasm | 2.6.1.52 | 613026.4.1701.peg | -
4-Hydroxy-L-threonine synthase | H2O + O-Phospho-4-hydroxy-L-threonine -> 4-Hydroxy-L-threonine + phosphate | cytoplasm | 4.2.3.1 | 613026.4.peg.35 | -
NAD-dependent threonine 4-phosphate dehydrogenase | NAD+ + O-Phospho-4-hydroxy-L-threonine <-> 2-Amino-3-oxo-4-phosphonooxybutyrate + H+ + NADH | cytoplasm | 1.1.1.262 | 613026.4.2139_6.peg | -
pyridoxine 5-phosphate synthase | 3-Amino-2-oxopropyl phosphate + 1-deoxy-D-xylulose 5-phosphate -> 2 H2O + H+ + Pyridoxine 5-phosphate + phosphate | cytoplasm | 2.6.99.2 | 613026.4.561.peg | -
Pyridoxal Kinase | ATP + Pyridoxal -> ADP + H+ + Pyridoxal 5-phosphate | cytoplasm | 2.7.1.35 | - | -